Beta-alanine metabolism in Cutibacterium acnes HL063PA2
Subsystem of AGORA2 Cutibacterium acnes HL063PA2, a genome-scale metabolic model of Cutibacterium acnes HL063PA2, version 2.01. It holds 6 reactions and 8 genes.

- 4-Aminobutanal + H2O + NAD+ => 4-Aminobutanoate + 2 H+ + NADH in the cytosol. Aminobutyraldehyde Dehydrogenase (EC 1.2.1.-, 1.2.1.19, 1.2.1.3), encoded by WP_032508596.1 or (WP_002517116.1 or HMPREF9612_RS06240).
- 4-Aminobutanal + H2O + NADP+ <=> 4-Aminobutanoate + 2 H+ + NADPH in the cytosol. 4-Aminobutyraldehyde:nad[c]+ oxidoreductase (EC 1.2.1.3), encoded by WP_032508596.1.
- beta-Alanyl-CoA <=> H+ + Ammonium + acryloyl-CoA(4-) in the cytosol. beta-Alanyl-CoA cmmonia-lyase, encoded by WP_002530276.1 or HMPREF9612_RS00300.
- beta-Aminopropion aldehyde + H2O + NAD+ => beta-alanine + 2 H+ + NADH in the cytosol. Beta-Aminopropion Aldehyde:NAD+ Oxidoreductase, encoded by WP_032508596.1.
- beta-Alanopine + H2O + NAD+ <=> beta-alanine + H+ + NADH + Pyruvate in the cytosol. N-(D-1-carboxyethyl)-beta-alanine:NAD+ oxidoreductase(beta-alanine-forming), encoded by HMPREF9612_RS04035.
- H2O + N-Acetyl-beta-alanine <=> Acetate + beta-alanine in the cytosol. N-Acetyl-beta-alanine amidohydrolase, encoded by WP_002516723.1 or HMPREF9612_RS05485.